Urea cycle in Bifidobacterium breve CECT 7263
Subsystem of AGORA2 Bifidobacterium breve CECT 7263, a genome-scale metabolic model of Bifidobacterium breve CECT 7263, version 2.01. It holds 9 reactions and 10 genes.

- Acetyl-CoA + L-glutamate -> N-acetyl-L-glutamate(2-) + Coenzyme A + proton in the cytosol. N-acetylglutamate synthase (EC 2.3.1.1), encoded by 1036735.3.85_19_1.peg or 1036735.3.85_19_1.peg.
- N(2)-acetyl-L-ornithine + Water <-> Acetate + Ornithine in the cytosol. Acetylornithine deacetylase, reversible (EC 3.5.1.14, 3.5.1.16), encoded by 1036735.3.83.peg.
- L-citrulline + Water + 2 proton <-> Carbon dioxide + Ammonium + Ornithine in the cytosol. L Citrulline N5 carbamoyldihydrolase, encoded by WP_032739735.1 or CECT7263_RS00690.
- L-arginine + Glycine <-> guanidinoacetic acid + Ornithine in the cytosol. Glycine Amidinotransferase, Cytosolic (EC 2.1.4.1), encoded by CECT7263_RS05455 or WP_003829348.1.
- Carbamoyl phosphate + Ornithine <-> L-citrulline + proton + hydrogenphosphate in the cytosol. ornithine carbamoyltransferase (EC 2.1.3.3), encoded by 1036735.3.82_21.peg.
- proton + Ornithine -> Carbon dioxide + Putrescine in the cytosol. Ornithine Decarboxylase (EC 4.1.1.17), encoded by CECT7263_RS03950 or WP_032739445.1.
- S-Adenosylmethioninamine + Putrescine -> 5-Methylthioadenosine + proton + Spermidine in the cytosol. Spermidine Synthase (EC 2.5.1.16), no gene assigned.
- 2-acetamido-5-oxopentanoate + Nicotinamide adenine dinucleotide phosphate + hydrogenphosphate <-> N-acetyl-L-gamma-glutamyl phosphate(3-) + proton + Nicotinamide adenine dinucleotide phosphate - reduced in the cytosol. N-acetyl-g-glutamyl-phosphate reductase (EC 1.2.1.38), encoded by 1036735.3.84_5.peg.
- L-Glutamate 5-semialdehyde -> 1-Pyrroline-5-carboxylate + Water + proton in the cytosol. L-Glutamate 5-Semialdehyde Dehydratase (Spontaneous), no gene assigned.

Genes: 1036735.3.85_19_1.peg, 1036735.3.83.peg, 1036735.3.84_5.peg, WP_032739735.1, CECT7263_RS00690, CECT7263_RS05455, WP_003829348.1, 1036735.3.82_21.peg, CECT7263_RS03950, WP_032739445.1